KBase model GCF_000146165.2: Alanine, aspartate and glutamate metabolism
Organism: Shewanella oneidensis MR-1
15 reactions and 24 genes.
The model file names no subsystems; reactions are grouped by the subsystem or pathway that their identifiers have in BiGG, VMH, KEGG or MetaCyc, so a group may be only a fragment of its pathway.

1. L-Aspartic acid:oxygen oxidoreductase (deaminating) (rxn00262_c0), EC 1.4.3.16, 1.4.3.2
   H2O + O2 + L-Aspartate -> NH3 + H2O2 + Oxaloacetate  (cytosol)
   Genes: SO_1341

2. L-Aspartate:2-oxoglutarate aminotransferase (rxn00260_c0), EC 2.6.1.1
   2-Oxoglutarate + L-Aspartate <-> L-Glutamate + Oxaloacetate  (cytosol)
   Genes: SO_2282 and SO_2406 and SO_2350

3. L-glutamine:D-fructose-6-phosphate isomerase (deaminating) (rxn00555_c0), EC 2.6.1.16
   L-Glutamine + D-fructose-6-phosphate <-> L-Glutamate + D-Glucosamine phosphate  (cytosol)
   Genes: SO_4741

4. (S)-1-pyrroline-5-carboxylate:NAD+ oxidoreductase (rxn00503_c0), EC 1.5.1.12
   2 H2O + NAD + 1-Pyrroline-5-carboxylate <-> NADH + L-Glutamate + H+  (cytosol)
   Genes: SO_3774

5. L-Glutamate:NAD+ oxidoreductase (deaminating) (rxn00182_c0), EC 1.4.1.2, 1.4.1.3, 1.4.1.4
   H2O + NAD + L-Glutamate <-> NADH + NH3 + 2-Oxoglutarate + H+  (cytosol)
   Genes: SO_2593

6. 4-Aminobutanoate:2-oxoglutarate aminotransferase (rxn01204_c0), EC 2.6.1.19
   2-Oxoglutarate + GABA <-> L-Glutamate + 4-Oxobutanoate  (cytosol)
   Genes: SO_1276

7. L-Glutamate:ammonia ligase (ADP-forming) (rxn00187_c0), EC 6.3.1.2
   ATP + NH3 + L-Glutamate -> ADP + Phosphate + L-Glutamine + H+  (cytosol)
   Genes: SO_4410

8. L-aspartate:L-glutamine amido-ligase (AMP-forming) (rxn00416_c0), EC 6.3.5.4
   H2O + ATP + L-Aspartate + L-Glutamine -> PPi + AMP + L-Glutamate + 2 H+ + L-Asparagine  (cytosol)
   Genes: SO_3175 and SO_2767

9. L-glutamate 1-carboxy-lyase (4-aminobutanoate-forming) (rxn00194_c0), EC 4.1.1.15
   L-Glutamate + H+ -> CO2 + GABA  (cytosol)
   Genes: SO_1769

10. L-Glutamate:NADP+ oxidoreductase (transaminating) (rxn00085_c0), EC 1.4.1.13
   NADP + 2 L-Glutamate <-> NADPH + 2-Oxoglutarate + L-Glutamine + H+  (cytosol)
   Genes: SO_0319 and SO_3622 and SO_3008 and SO_1325 and SO_2829 and SO_0320 and SO_1324

11. L-Glutamine amidohydrolase (rxn00189_c0), EC 3.5.1.2, 3.5.1.38, 6.3.5.4
   H2O + L-Glutamine -> NH3 + L-Glutamate  (cytosol)
   Genes: SO_3365

12. L-Alanine:glyoxylate aminotransferase (rxn00272_c0), EC 2.6.1.44
   L-Alanine + Glyoxalate <-> Pyruvate + Glycine  (cytosol)
   Genes: SO_4343

13. L-Alanine:NAD+ oxidoreductase (deaminating) (rxn00278_c0), EC 1.4.1.1
   H2O + NAD + L-Alanine <-> NADH + NH3 + Pyruvate + H+  (cytosol)
   Genes: SO_2304

14. L-Citrulline:L-aspartate ligase (AMP-forming) (rxn01434_c0), EC 6.3.4.5
   ATP + L-Aspartate + Citrulline <-> PPi + AMP + 2 H+ + L-Argininosuccinate  (cytosol)
   Genes: SO_0278

15. 2-(Nomega-L-arginino)succinate arginine-lyase (fumarate-forming) (rxn00802_c0), EC 4.3.2.1
   L-Argininosuccinate <-> L-Arginine + Fumarate  (cytosol)
   Genes: SO_0279